Methane metabolism - Mycoplasma capricolum subsp. capripneumoniae 9231-Abomsa
KEGG pathway mcac00680
Organism: Mycoplasma capricolum subsp. capripneumoniae 9231-Abomsa (Prokaryotes > Bacteria > Mycoplasmatota > Mycoplasma)
Derived from the reference map by orthology, which does not show that the pathway is active here.
Class: Metabolism > Energy metabolism

## Formaldehyde assimilation, ribulose monophosphate pathway (module M00345, partly present)
1. D-Ribulose 5-phosphate + Formaldehyde => D-arabino-Hex-3-ulose 6-phosphate. Reaction R05338. No gene is listed for this step.
2. D-arabino-Hex-3-ulose 6-phosphate => D-Fructose 6-phosphate. Reaction R05339. No gene is listed for this step.
3. D-Fructose 6-phosphate => D-Fructose 1,6-bisphosphate. ATP + D-Fructose 6-phosphate <=> ADP + D-Fructose 1,6-bisphosphate (R00756, EC 2.7.1.11). Catalysed by 6-phosphofructokinase 1: pfkA (MCCP01_0275).
4. D-Fructose 1,6-bisphosphate <=> D-Glyceraldehyde 3-phosphate. D-Fructose 1,6-bisphosphate <=> Glycerone phosphate + D-Glyceraldehyde 3-phosphate (R01068, EC 4.1.2.13). Catalysed by fructose-bisphosphate aldolase, class II: fba (MCCP01_0163).

## Further reactions
Glycine => L-Serine. 5,10-Methylenetetrahydrofolate + Glycine + H2O <=> Tetrahydrofolate + L-Serine (R00945, EC 2.1.2.1). Catalysed by glycine hydroxymethyltransferase: glyA (MCCP01_0094).
2-Phospho-D-glycerate <=> Phosphoenolpyruvate. 2-Phospho-D-glycerate <=> Phosphoenolpyruvate + H2O (R00658, EC 4.2.1.11). Catalysed by enolase 1/2/3: eno (MCCP01_0268).
Acetate <=> Acetyl phosphate. ATP + Acetate <=> ADP + Acetyl phosphate (R00315, EC 2.7.2.1). Catalysed by acetate kinase: ackA (MCCP01_0286).
Acetyl phosphate <=> Acetyl-CoA. Acetyl-CoA + Orthophosphate <=> CoA + Acetyl phosphate (R00230, EC 2.3.1.8). Catalysed by phosphate acetyltransferase: pta (MCCP01_0285).
L-Serine => 5,10-Methylenetetrahydromethanopterin. L-Serine + 5,6,7,8-Tetrahydromethanopterin <=> 5,10-Methylenetetrahydromethanopterin + Glycine + H2O (R09099, EC 2.1.2.1). Catalysed by glycine hydroxymethyltransferase: glyA.
2-Phospho-D-glycerate <=> 3-Phospho-D-glycerate (R01518, EC 5.4.2.12). Catalysed by 2,3-bisphosphoglycerate-independent phosphoglycerate mutase: pgm (MCCP01_0850).
